588.252 (emmamglass/ProbioticsAndWomensHealth): Galactose metabolism
Organism: Providencia stuartii
16 reactions and 25 genes.
The model file names no subsystems; reactions are grouped by the subsystem or pathway that their identifiers have in BiGG, VMH, KEGG or MetaCyc, so a group may be only a fragment of its pathway.
Gene identifiers with a prefix, such as pvc:G3341_01525, appear to be sequence matches in KEGG and can belong to other species.

1. Protein-N(pai)-phosphohistidine:N-Acetyl-D-galactosamine N(pai)-phosphotransferase (rxn15728_c), EC 2.7.1.69
   N-Acetyl-beta-D-galactosamine + Protein N-pros-phosphohistidine <=> N-Acetyl-D-galactosamine 6-phosphate + Protein histidine  (cytosol)
   Genes: pvc:G3341_01525 or pvc:G3341_01510 or pvc:G3341_01520 or pvc:G3341_01515

2. N-Acetyl-D-galactosamine 6-phosphate amidohydrolase (rxn03504_c), EC 3.5.1.25
   N-Acetyl-D-galactosamine 6-phosphate + H2O <=> D-Galactosamine 6-phosphate + Acetate  (cytosol)
   Genes: pvc:G3341_01535

3. Protein-N(Pai)-Phosphohistidine:D-Galactosamine N(Pai)-Phosphotransferase (rxn11879_c), EC 2.7.1.69
   D-Chondrosamine + Protein N-pros-phosphohistidine <=> D-Galactosamine 6-phosphate + Protein histidine  (cytosol)
   Genes: pvc:G3341_01525

4. Protein-N(pai)-phosphohistidine:sugar N(pai)-phosphotransferase (rxn15459_c), EC 2.7.1.69
   beta-Lactose + Protein N-pros-phosphohistidine <=> Lactose-6-phosphate + Protein histidine  (cytosol)
   Genes: str:Sterm_3458 or cac:CA_C2965

5. Protein-N(pai)-phosphohistidine:sugar N(pai)-phosphotransferase (rxn06934_c), EC 2.7.1.69
   Dulcose + Protein N-pros-phosphohistidine <=> Galactitol 1-phosphate + Protein histidine  (cytosol)
   Genes: pvc:G3341_17085 or pvc:G3341_17070 or pvc:G3341_00490 or pvc:G3341_17080

6. Sucrose Alpha-Glucohydrolase (rxn33488_c), EC 3.2.1.10, 3.2.1.20, 3.2.1.26
   Sucrose + H2O <=> D-Fructose + ALPHA-D-GLUCOSE  (cytosol)
   Genes: sna:Snas_3307 or pvc:G3341_04855 or kpj:N559_3834 or lan:Lacal_0669

7. Stachyose Fructohydrolase (rxn33560_c), EC 3.2.1.26
   Stachyose + H2O <=> Manninotriose + D-Fructose  (cytosol)
   Genes: pvc:G3341_04855 or kpj:N559_3834

8. Raffinose Fructohydrolase (rxn31954_c), EC 3.2.1.26
   Melitose + H2O <=> Melibiose + D-Fructose  (cytosol)
   Genes: pvc:G3341_04855 or kpj:N559_3834

9. CTP:D-Tagatose 6-phosphate 1-phosphotransferase (rxn32803_c), EC 2.7.1.11
   D-Tagatose 6-phosphate + CTP <=> H+ + CDP + D-Tagatose 1,6-biphosphate  (cytosol)
   Genes: pvc:G3341_19020

10. D-Tagatose 1,6-Bisphosphate D-Glyceraldehyde-3-Phosphate-Lyase (Glycerone-Phosphate-Forming) (rxn00787_c), EC 4.1.2.40
   D-Tagatose 1,6-biphosphate <=> Glycerone-phosphate + Glyceraldehyde3-phosphate  (cytosol)
   Genes: pvc:G3341_01500 or pvc:G3341_01530

11. ITP:D-Tagatose 6-phosphate 1-phosphotransferase (rxn32571_c), EC 2.7.1.11
   ITP + D-Tagatose 6-phosphate <=> H+ + IDP + D-Tagatose 1,6-biphosphate  (cytosol)
   Genes: pvc:G3341_19020

12. UTP:D-Tagatose 6-phosphate 1-phosphotransferase (rxn32492_c), EC 2.7.1.11
   UTP + D-Tagatose 6-phosphate <=> UDP + H+ + D-Tagatose 1,6-biphosphate  (cytosol)
   Genes: pvc:G3341_19020

13. ATP:D-tagatose-6-phosphate 1-phosphotransferase (rxn33087_c), EC 2.7.1.11, 2.7.1.144, 2.7.1.56
   ATP + D-Tagatose 6-phosphate <=> ADP + H+ + D-Tagatose 1,6-biphosphate  (cytosol)
   Genes: pvc:G3341_19020

14. 4-epimerase (rxn38829_c), EC 5.1.3.2
   UDP-glucose <=> UDP-galactose  (cytosol)
   Genes: dka:DKAM_1095 or pvc:G3341_06720 or prg:RB151_009320 or mbur:EQU24_06740 or pvc:G3341_19120

15. UDPglucose:alpha-D-galactose-1-phosphate uridylyltransferase (rxn00701_c), EC 2.7.7.12
   D-Galactose 1-phosphate + UDP-glucose <=> UDP-galactose + Glucose-1-phosphate  (cytosol)
   Genes: pvc:G3341_06725

16. ATP:D-galactose 1-phosphotransferase (rxn34770_c), EC 2.7.1.6
   Galactose + ATP <=> ADP + H+ + D-Galactose 1-phosphate  (cytosol)
   Genes: pvc:G3341_06730

Genes: pvc:G3341_01525, pvc:G3341_01510, pvc:G3341_01520, pvc:G3341_01515, str:Sterm_3458, cac:CA_C2965, sna:Snas_3307, pvc:G3341_04855, kpj:N559_3834, lan:Lacal_0669, pvc:G3341_01500, pvc:G3341_01530, pvc:G3341_17085, pvc:G3341_17070, pvc:G3341_00490, pvc:G3341_17080, pvc:G3341_19020, pvc:G3341_01535, pvc:G3341_06725, dka:DKAM_1095, pvc:G3341_06720, prg:RB151_009320, mbur:EQU24_06740, pvc:G3341_19120, pvc:G3341_06730